bin_041 (David-Lee86/min-com-choc): adenosine ribonucleotides de novo biosynthesis
Organism: an organism or community that the file does not name
3 reactions and 5 genes.

reaction | equation | compartment | EC | gene rule | PMID
ATP:AMP phosphotransferase | ATP + AMP <-> 2 ADP | cytosol | - | bin_041_contig724_1_252_- | -
IMP:L-aspartate ligase (GDP-forming) | L-aspartate + IMP + GTP -> N6-(1,2-dicarboxyethyl)AMP + phosphate + GDP + 2 H+ | cytosol | - | (bin_041_contig462_1781_2353_+) or (bin_041_contig853_3_347_+) or (bin_041_contig462_1180_1668_+) or (bin_041_contig1112_329_1174_-) | -
N6-(1,2-Dicarboxyethyl)AMP AMP-lyase | N6-(1,2-dicarboxyethyl)AMP -> AMP + fumarate | cytosol | - | - | -